ROS detoxification in Pseudomonas sp HPB0071
Subsystem of AGORA2 Pseudomonas sp HPB0071, a genome-scale metabolic model of Pseudomonas sp HPB0071, version 2.01. It holds 3 reactions and 7 genes.
Reactions are grouped by the subsystem they have in other AGORA2 strains.

1. Superoxide Dismutase, EC 1.15.1.1
   2 H+ + 2 superoxide -> Hydrogen peroxide + O2  (cytoplasm)
   Genes: HMPREF1487_RS03845 or HMPREF1487_RS17075 or HMPREF1487_RS13820

2. hydrogen peroxide reductase (thioredoxin), EC 1.11.1.7
   Hydrogen peroxide + Reduced thioredoxin -> 2 H2O + Oxidized thioredoxin  (cytoplasm)
   Genes: HMPREF1487_RS03300

3. Hydrogen-Peroxide:Hydrogen-Peroxide Oxidoreductase Ec:1.11.1.6
   2 Hydrogen peroxide -> 2 H2O + O2  (cytoplasm)
   Genes: HMPREF1487_RS13185 or HMPREF1487_RS06400 or HMPREF1487_RS11270

Genes: HMPREF1487_RS03845, HMPREF1487_RS17075, HMPREF1487_RS13820, HMPREF1487_RS03300, HMPREF1487_RS13185, HMPREF1487_RS06400, HMPREF1487_RS11270